Pathway: Teichoic acid biosynthesis - Helicobacter pylori Rif1
KEGG pathway her00552
Organism: Helicobacter pylori Rif1 (Prokaryotes > Bacteria > Campylobacterota > Helicobacter)
Derived from the reference map by orthology, which does not show that the pathway is active here.
Class: Metabolism > Glycan biosynthesis and metabolism

Teichoic acids (TAs) are a class of cell surface glycopolymers found in the cell wall of Gram-positive bacteria. They are anionic polymers consisting of glycerol phosphate (GroP) or ribitol phosphate (RboP) repeat units linked by phosphodiester bonds. There are two types of teichoic acids: wall teichoic acid (WTA), which is attached to peptidoglycan by a disaccharide linkage unit, and lipoteichoic acid (LTA), which is attached to the plasma membrane by the Glc-DAG anchor. The repat units of both WTA and LTA may further be modified by glycosyl residues and/or D-alanine esters, generating structural variations.

## Reactions
di-trans,poly-cis-Undecaprenyl diphosphate => di-trans,poly-cis-Undecaprenyl phosphate. di-trans,poly-cis-Undecaprenyl diphosphate + H2O <=> di-trans,poly-cis-Undecaprenyl phosphate + Orthophosphate (R05627, EC 3.6.1.27). Catalysed by undecaprenyl-diphosphatase: C695_04370.
